Reactions with no subsystem in an organism or community that the file does not name
Subsystem of 939_or_mb1_mdr_rdr_dp_mb2_lib_bz_fix (JorgeAEP/JorgeEspejel_MasterThesis), a genome-scale metabolic model of an organism or community that the file does not name. It holds 28 reactions and 24 genes.

- Decanoyl-CoA (n-C10:0CoA) + NAD+ -> Trans-Dec-2-enoyl-CoA + H+ + NADH in the cytosol. Acyl-CoA dehydrogenase (decanoyl-CoA) (EC 1.3.99.3), encoded by GFFONJ_01640.
- Dodecanoyl-CoA (n-C12:0CoA) + NAD+ -> Trans-Dodec-2-enoyl-CoA + H+ + NADH in the cytosol. Acyl-CoA dehydrogenase (dodecanoyl-CoA), encoded by GFFONJ_01640.
- Citrate <-> Cis-Aconitate + H2O in the cytosol. Aconitase I, encoded by GFFONJ_02348.
- Cis-Aconitate + H2O <-> Isocitrate in the cytosol. Aconitase II, encoded by GFFONJ_02348.
- 3'-Phosphoadenylylselenate + Reduced thioredoxin -> 2 H+ + Adenosine 3',5'-bisphosphate + Selenite + Oxidized thioredoxin in the cytosol. Phosphoadenylyl selenate reductase  thioredoxin, encoded by GFFONJ_00977 or GFFONJ_01043.
- Ethanol + Pyrroloquinoline-quinone -> Acetaldehyde + Reduced pyrroloquinoline-quinone in the periplasm. Alcohol dehydrogenase  forward rxn  ethanol   acetaldehyde, no gene assigned.
- AMP + H2O -> IMP + Ammonia in the cytosol. AMP deaminase, encoded by GFFONJ_03451.
- L-Asparagine + H2O -> L-Aspartate + H+ + Ammonia in the cytosol. L-asparaginase, encoded by GFFONJ_00126.
- L-Aspartate + H2O + O2 -> Hydrogen peroxide + H+ + Ammonia + Oxaloacetate in the cytosol. L-aspartate oxidase (deaminating; oxaloacetate), encoded by GFFONJ_04193.
- 0.000223 10-Formyltetrahydrofolate [cytosol] + 0.513689 L-Alanine [cytosol] + 0.000223 S-Adenosyl-L-methionine [cytosol] + 0.295792 L-Arginine [cytosol] + 0.241055 L-Asparagine [cytosol] + 0.241055 L-Aspartate [cytosol] + 54.1248 ATP [cytosol] + 0.005205 Calcium [cytosol] + 0.005205 Chloride [cytosol] + 0.000576 CoA [cytosol] + 0.0001 Co2+ [cytosol] + 0.133508 CTP [cytosol] + 0.000709 Copper [cytosol] + 0.09158 L-Cysteine [cytosol] + 0.026166 DATP [cytosol] + 0.027017 DCTP [cytosol] + 0.027017 DGTP [cytosol] + 0.026166 DTTP [cytosol] + 0.000223 FAD [cytosol] + 0.006715 Fe2+ [cytosol] + 0.007808 Iron (Fe3+) [cytosol] + 0.26316 L-Glutamine [cytosol] + 0.26316 L-Glutamate [cytosol] + 0.612638 Glycine [cytosol] + 0.215096 GTP [cytosol] + 48.6015 H2O [cytosol] + 0.094738 L-Histidine [cytosol] + 0.290529 L-Isoleucine [cytosol] + 0.195193 Potassium [cytosol] + 0.019456 KDO(2)-lipid IV(A) [periplasm] + 0.450531 L-Leucine [cytosol] + 0.343161 L-Lysine [cytosol] + 0.153686 L-Methionine [cytosol] + 0.008675 Magnesium [cytosol] + 0.000223 5,10-Methylenetetrahydrofolate [cytosol] + 0.000691 Manganese [cytosol] + 0.0001 Menaquinol 8 [cytosol] + 0.013894 Two disacharide linked murein units, pentapeptide crosslinked tetrapeptide (A2pm->D-ala) (middle of chain) [periplasm] + 0.001831 NAD+ [cytosol] + 0.000447 NADP+ [cytosol] + 0.017868 Phosphatidylethanolamine (dihexadecanoyl, n-C16:0) [cytosol] + 0.045946 Phosphatidylethanolamine (dihexadecanoyl, n-C16:0) [periplasm] + 0.054154 Phosphatidylethanolamine (dihexadec-9enoyl, n-C16:1) [cytosol] + 0.02106 Phosphatidylethanolamine (dihexadec-9enoyl, n-C16:1) [periplasm] + 0.185265 L-Phenylalanine [cytosol] + 0.000223 Protoheme [cytosol] + 0.221055 L-Proline [cytosol] + 0.000223 Pyridoxal 5'-phosphate [cytosol] + 0.000223 Riboflavin [cytosol] + 0.215792 L-Serine [cytosol] + 0.000223 Siroheme [cytosol] + 0.004338 Sulfate [cytosol] + 0.000223 5,6,7,8-Tetrahydrofolate [cytosol] + 0.000223 Thiamine diphosphate [cytosol] + 0.253687 L-Threonine [cytosol] + 0.056843 L-Tryptophan [cytosol] + 0.137896 L-Tyrosine [cytosol] + 0.144104 UTP [cytosol] + 0.423162 L-Valine [cytosol] + 0.000341 Zinc [cytosol] -> 53.95 ADP [cytosol] + 53.95 H+ [cytosol] + 53.9457 Phosphate [cytosol] + 0.773903 Diphosphate [cytosol]. Biomass reaction, no gene assigned.
- L-Cysteine + H+ + NADPH -> L-Alanine + Hydrogen sulfide + NADP+ in the cytosol. Cysteine lyase (nadph), encoded by GFFONJ_02815.
- 1,4-Dihydroxy-2-naphthoate + NAD+ + All-trans-Octaprenyl diphosphate -> 2-Demethylmenaquinone 8 + CO2 + NADH + Diphosphate in the cytosol. 1 4 dihydroxy 2 naphthoate octaprenyltransferase, no gene assigned.
- N2-Formyl-N1-(5-phospho-D-ribosyl)glycinamide + 2 H+ + 5,6,7,8-Tetrahydrofolate -> N1-(5-Phospho-D-ribosyl)glycinamide + H2O + 5,10-Methenyltetrahydrofolate in the cytosol. FGFT, encoded by GFFONJ_03453.
- L-Glutamate + H2O + NADP+ <-> 2-Oxoglutarate + 2 H+ + NADPH + Ammonia in the cytosol. Glutamate dehydrogenase (NADP), encoded by GFFONJ_04285.
- 3-Phosphohydroxypyruvate + L-Glutamate <-> 2-Oxoglutarate + O-Phospho-L-serine in the cytosol. Phosphoserine aminotransferase, encoded by GFFONJ_00580.
- H+ + Bicarbonate <-> Carbonic acid in the cytosol. Carboxylic acid dissociation, spontaneous (no gene).
- 2-Hydroxyphenylacetate + H+ + NADH + O2 -> H2O + Homogentisate + NAD+ in the cytosol. 2--hydroxyphenylacetate hydroxylase, no gene assigned.
- 2-C-methyl-D-erythritol 2,4-cyclodiphosphate + Reduced ferredoxin + H+ -> Oxidized ferredoxin + 1-hydroxy-2-methyl-2-(E)-butenyl 4-diphosphate + H2O in the cytosol. 2C-methyl-D-erythritol 2,4 cyclodiphosphate dehydratase (FRDX), encoded by GFFONJ_01424.
- 2-(alpha-Hydroxyethyl)thiamine diphosphate <-> Acetaldehyde + Thiamine diphosphate in the cytosol. PDC, no gene assigned.
- 2 H+ + Pyruvate + Thiamine diphosphate -> 2-(alpha-Hydroxyethyl)thiamine diphosphate + CO2 in the cytosol. Pyruvate acetaldehydetransferase (decarboxylating), encoded by GFFONJ_03059.
- 2-(alpha-Hydroxyethyl)thiamine diphosphate + 2-Oxobutanoate -> (S)-2-Aceto-2-hydroxybutanoate + H+ + Thiamine diphosphate in the cytosol. 2-aceto-2-hydroxybutanoate synthase, encoded by GFFONJ_03059.
- 2-(alpha-Hydroxyethyl)thiamine diphosphate + Pyruvate -> (S)-2-Acetolactate + H+ + Thiamine diphosphate in the cytosol. Acetolactate synthase, encoded by GFFONJ_03059.
- O2 + L-Phenylalanine -> CO2 + H2O + 2 Phenylacetamide in the cytosol. L-phenylalanine oxidoreductase (decarboxylating), no gene assigned.
- L-Threonine -> 2-Oxobutanoate + H+ + Ammonia in the cytosol. L-threonine deaminase, encoded by GFFONJ_02199.
- H2O + Urea -> CO2 + 2 Ammonia in the cytosol. Urease, encoded by GFFONJ_02948 and GFFONJ_02950 and GFFONJ_02951 and GFFONJ_02956 and GFFONJ_02959 and GFFONJ_02961 and GFFONJ_02962.
- 4-Methyl-2-oxopentanoate + L-Phenylalanine <-> L-Leucine + Phenylpyruvate in the cytosol. Aromatic amino acid aminotransferase phenylalanine, no gene assigned.
- 3'-Phosphoadenylylselenate + Glutaredoxin (reduced) -> Glutaredoxin (oxidized) + 2 H+ + Adenosine 3',5'-bisphosphate + Selenite in the cytosol. Phosphoadenylyl selenate reductase  glutaredoxin, encoded by GFFONJ_01507.
- Glutaredoxin (oxidized) + 2 Reduced glutathione -> Glutaredoxin (reduced) + Oxidized glutathione in the cytosol. Glutaredoxin reductase (EC 1.8.4.2), encoded by GFFONJ_01507 or GFFONJ_02407 or GFFONJ_03198.

Genes: GFFONJ_03059, GFFONJ_01640, GFFONJ_02348, GFFONJ_00977, GFFONJ_01043, GFFONJ_01507, GFFONJ_03451, GFFONJ_00126, GFFONJ_04193, GFFONJ_02815, GFFONJ_03453, GFFONJ_04285, GFFONJ_02407, GFFONJ_03198, GFFONJ_01424, GFFONJ_00580, GFFONJ_02199, GFFONJ_02948, GFFONJ_02950, GFFONJ_02951, GFFONJ_02956, GFFONJ_02959, GFFONJ_02961, GFFONJ_02962